One subsystem of AGORA2 Pseudomonas aeruginosa NCGM2 S1, a genome-scale metabolic model of Pseudomonas aeruginosa NCGM2 S1, version 2.01: 182 reactions and 35 genes (part 1 of 2).
Reactions are grouped by the subsystem they have in other AGORA2 strains.

reaction | equation | compartment | EC | gene rule | PMID
14-methyl-hexa-decanoyl-ACP[acyl-carrier-protein] transferase | 14-methyl-hexa-decanoyl-ACP + CoA <-> acyl carrier protein + fa12coa,Anteiso-C17:0 CoA Anteisoheptadecanoyl-CoA | cytoplasm | 2.3.1.180 | 1089456.5.peg.4441 or 1089456.5.peg.4072 | -
2-methylbutanoyl-CoA[acyl-carrier-protein] transferase | 2-methylbutanoyl-CoA(4-) + acyl carrier protein <-> 2-methylbutanoyl-ACP,2-methylbutyryl-ACP + CoA | cytoplasm | 2.3.1.180 | 1089456.5.peg.4441 or 1089456.5.peg.4072 | -
12-methyl-tetra-decanoyl-ACP[acyl-carrier-protein] transferase | 12-methyl-tetra-decanoyl-ACP + CoA <-> acyl carrier protein + fa4coa,Anteiso-C15:0 CoA Anteisopentadecanoyl-CoA | cytoplasm | 2.3.1.180 | 1089456.5.peg.4441 or 1089456.5.peg.4072 | -
2-methylpropionyl-CoA[acyl-carrier-protein] transferase | acyl carrier protein + isobutyryl-CoA(4-) <-> 2-methylpropionyl-ACP,isobutyryl-ACP + CoA | cytoplasm | 2.3.1.180 | 1089456.5.peg.4441 or 1089456.5.peg.4072 | -
14-methyl-pentadecanoyl-ACP[acyl-carrier-protein] transferase | 14-methyl-pentadecanoyl-ACP + CoA <-> acyl carrier protein + fa6coa,Iso-C16:0 CoA Isohexadecanoyl-CoA | cytoplasm | 2.3.1.180 | 1089456.5.peg.4441 or 1089456.5.peg.4072 | -
15-methyl-hexa-decanoyl-ACP[acyl-carrier-protein] transferase | 15-methyl-hexa-decanoyl-ACP + CoA <-> acyl carrier protein + fa11coa, Iso-C17:0 CoA Isoheptadecanoyl-CoA | cytoplasm | 2.3.1.180 | 1089456.5.peg.4441 or 1089456.5.peg.4072 | -
13-methyl-tetra-decanoyl-ACP[acyl-carrier-protein] transferase | 13-methyl-tetra-decanoyl-ACP + CoA <-> acyl carrier protein + fa3coa,Iso-C15:0 CoA Isopentadecanoyl-CoA | cytoplasm | 2.3.1.180 | 1089456.5.peg.4441 or 1089456.5.peg.4072 | -
12-methyl-tridecanoyl-ACP[acyl-carrier-protein] transferase | 12-methyl-tridecanoyl-ACP + CoA <-> acyl carrier protein + fa1coa,Iso-C14:0 CoA Isotetradecanoyl-CoA | cytoplasm | 2.3.1.180 | 1089456.5.peg.4441 or 1089456.5.peg.4072 | -
3-methylbutanoyl-CoA[acyl-carrier-protein] transferase | acyl carrier protein + Isovaleryl-CoA <-> 3-methylbutanoyl-ACP,isovaleryl-ACP + CoA | cytoplasm | 2.3.1.180 | 1089456.5.peg.4441 or 1089456.5.peg.4072 | -
hexadecanoyl-ACP[acyl-carrier-protein] transferase | CoA + Palmitoyl-ACP (n-C16:0ACP) <-> acyl carrier protein + Palmitoyl-CoA (n-C16:0CoA) | cytoplasm | 2.3.1.180 | 1089456.5.peg.4441 or 1089456.5.peg.4072 | -
stearyl-ACP[acyl-carrier-protein] transferase | CoA + Octadecanoyl-ACP (n-C18:0ACP) <-> acyl carrier protein + Stearoyl-CoA (n-C18:0CoA) | cytoplasm | 2.3.1.180 | 1089456.5.peg.4441 or 1089456.5.peg.4072 | -
tetradecanoyl-ACP[acyl-carrier-protein] transferase | CoA + Myristoyl-ACP (n-C14:0ACP) <-> acyl carrier protein + Tetradecanoyl-CoA (n-C14:0CoA) | cytoplasm | 2.3.1.180 | 1089456.5.peg.4441 or 1089456.5.peg.4072 | -
myristoyl-1-acylglycerol-3-phosphate O-acyltransferase | 1-tetradecanoyl-sn-glycerol 3-phosphate + Tetradecanoyl-CoA (n-C14:0CoA) -> CoA + 1,2-ditetradecanoyl-sn-glycerol 3-phosphate | cytoplasm | 2.3.1.51 | 1089456.5.peg.1246 or 1089456.5.peg.4373 or 1089456.5.peg.5 or 1089456.5.peg.3535 | -
CDP-diacylglycerol synthetase (n-C14:0) | CTP + H+ + 1,2-ditetradecanoyl-sn-glycerol 3-phosphate -> CDP-1,2-ditetradecanoylglycerol + Diphosphate | cytoplasm | 2.7.7.41 | 1089456.5.peg.3534 or 1089456.5.peg.4763 | -
Phosphatidylglycerol synthase (n-C14:0) | CDP-1,2-ditetradecanoylglycerol + Glycerol 3-phosphate -> CMP + H+ + Phosphatidylglycerophosphate (ditetradecanoyl, n-C14:0) | cytoplasm | 2.7.8.5 | 1089456.5.peg.3587 or 1089456.5.peg.3539 | -
phosphatidylglycerol phosphate phosphatase (n-C14:0) | H2O + Phosphatidylglycerophosphate (ditetradecanoyl, n-C14:0) -> Phosphatidylglycerol (ditetradecanoyl, n-C14:0) + phosphate | cytoplasm | 3.1.3.27 | 1089456.5.peg.5235 | -
myristoyl-cardiolipin synthase | 2 Phosphatidylglycerol (ditetradecanoyl, n-C14:0) <-> cardiolipin (tetratetradecanoyl, n-C14:0) + Glycerol | cytoplasm | 2.7.8.- | 1089456.5.peg.1258 or 1089456.5.peg.6145 or 1089456.5.peg.3116 or 1089456.5.peg.6057 | -
palmitoyl-cardiolipin synthase | 2 Phosphatidylglycerol (dihexadecanoyl, n-C16:0) <-> cardiolipin (tetrahexadecanoyl, n-C16:0) + Glycerol | cytoplasm | 2.7.8.- | 1089456.5.peg.1258 or 1089456.5.peg.6145 or 1089456.5.peg.3116 or 1089456.5.peg.6057 | -
stearoyl-cardiolipin synthase | 2 Phosphatidylglycerol (dioctadecanoyl, n-C18:0) <-> cardiolipin (tetraoctadecanoyl, n-C18:0) + Glycerol | cytoplasm | 2.7.8.- | 1089456.5.peg.1258 or 1089456.5.peg.6145 or 1089456.5.peg.3116 or 1089456.5.peg.6057 | -
anteisopentadecanoyl-cardiolipin synthase | 2 Phosphatidylglycerol (12-methyl-tetradecanoyl, anteiso-C15) <-> cardiolipin (12-methyl-tetradecanoyl, anteiso-C15) + Glycerol | cytoplasm | 2.7.8.- | 1089456.5.peg.1258 or 1089456.5.peg.6145 or 1089456.5.peg.3116 or 1089456.5.peg.6057 | -
anteisoheptadecanoyl-cardiolipin synthase | 2 Phosphatidylglycerol (14-methyl-hexadecanoyl, anteiso-C17) <-> cardiolipin (14-methyl-hexadecanoyl, anteiso-C17) + Glycerol | cytoplasm | 2.7.8.- | 1089456.5.peg.1258 or 1089456.5.peg.6145 or 1089456.5.peg.3116 or 1089456.5.peg.6057 | -
isotetradecanoyl-cardiolipin synthase | 2 Phosphatidylglycerol (12-methyltridecanoyl, iso-C14) <-> cardiolipin (12-methyl-tridecanoyl, iso-C14) + Glycerol | cytoplasm | 2.7.8.- | 1089456.5.peg.1258 or 1089456.5.peg.6145 or 1089456.5.peg.3116 or 1089456.5.peg.6057 | -
isopentadecanoyl-cardiolipin synthase | 2 Phosphatidylglycerol (13-methyltetradecanoyl, iso-C15) <-> cardiolipin (13-methyl-tetradecanoyl, iso-C15) + Glycerol | cytoplasm | 2.7.8.- | 1089456.5.peg.1258 or 1089456.5.peg.6145 or 1089456.5.peg.3116 or 1089456.5.peg.6057 | -
isohexadecanoyl-cardiolipin synthase | 2 Phosphatidylglycerol (14-methylpentadecanoyl, iso-C16) <-> cardiolipin (14-methyl-pentadecanoyl, iso-C16) + Glycerol | cytoplasm | 2.7.8.- | 1089456.5.peg.1258 or 1089456.5.peg.6145 or 1089456.5.peg.3116 or 1089456.5.peg.6057 | -
isoheptadecanoyl-cardiolipin synthase | 2 Phosphatidylglycerol (15-methyl-hexadecanoyl, iso-C17) <-> cardiolipin (15-methyl-hexadecanoyl, iso-C17) + Glycerol | cytoplasm | 2.7.8.- | 1089456.5.peg.1258 or 1089456.5.peg.6145 or 1089456.5.peg.3116 or 1089456.5.peg.6057 | -
Glycerol Kinase | ATP + Glycerol -> ADP + Glycerol 3-phosphate + H+ | cytoplasm | 2.7.1.30 | 1089456.5.peg.4688 or 1089456.5.peg.4132 or 1089456.5.peg.2352 or 1089456.5.peg.4691 | -
glycerol-3-phosphate acyltransferase (C12:0) | Dodecanoyl-ACP (n-C12:0ACP) + Glycerol 3-phosphate -> 1-acyl-sn-glycerol 3-phosphate(2-) + acyl carrier protein | cytoplasm | 2.3.1.15 | (1089456.5.peg.5583 and 1089456.5.peg.4073) or 1089456.5.peg.4785 | -
1-tetradecanoyl-sn-glycerol 3-phosphate O-acyltransferase (n-C12:0) | 1-acyl-sn-glycerol 3-phosphate(2-) + Dodecanoyl-ACP (n-C12:0ACP) -> acyl carrier protein + 1,2-didodecanoyl-sn-glycerol 3-phosphate | cytoplasm | 2.3.1.51 | 1089456.5.peg.1246 or 1089456.5.peg.4373 or 1089456.5.peg.5 or 1089456.5.peg.3535 | -
CDP-diacylglycerol synthetase (n-C12:0) | CTP + H+ + 1,2-didodecanoyl-sn-glycerol 3-phosphate -> CDP-1,2-didodecanoylglycerol + Diphosphate | cytoplasm | 2.7.7.41 | 1089456.5.peg.3534 or 1089456.5.peg.4763 | -
Phosphatidylglycerol synthase (n-C12:0) | CDP-1,2-didodecanoylglycerol + Glycerol 3-phosphate -> CMP + H+ + Phosphatidylglycerophosphate (didodecanoyl, n-C12:0) | cytoplasm | 2.7.8.5 | 1089456.5.peg.3587 or 1089456.5.peg.3539 | -
phosphatidylglycerol phosphate phosphatase (n-C14:0) | H2O + Phosphatidylglycerophosphate (didodecanoyl, n-C12:0) -> Phosphatidylglycerol (didodecanoyl, n-C12:0) + phosphate | cytoplasm | 3.1.3.27 | 1089456.5.peg.5235 | -
Phosphatidylserine syntase (n-C12:0) | CDP-1,2-didodecanoylglycerol + L-serine -> CMP + H+ + phosphatidylserine (didodecanoyl, n-C12:0) | cytoplasm | 2.7.8.8 | 1089456.5.peg.889 | -
Phosphatidylserine decarboxylase (n-C12:0) | H+ + phosphatidylserine (didodecanoyl, n-C12:0) -> CO2 + phosphatidylethanolamine (didodecanoyl, n-C12:0) | cytoplasm | 4.1.1.65 | 1089456.5.peg.568 | -
Lysophospholipase L1 (2-acylglycerophosphotidate, n-C12:0) | 1-acyl-sn-glycerol 3-phosphate(2-) + H2O -> laurate + Glycerol 3-phosphate + H+ | cytoplasm | 3.1.1.5 | 1089456.5.peg.4409 or 1089456.5.peg.304 | -
glycerol-3-phosphate acyltransferase (C14:0) | Glycerol 3-phosphate + Myristoyl-ACP (n-C14:0ACP) -> 1-tetradecanoyl-sn-glycerol 3-phosphate + acyl carrier protein | cytoplasm | 2.3.1.15 | (1089456.5.peg.5583 and 1089456.5.peg.4073) or 1089456.5.peg.4785 | -
1-tetradecanoyl-sn-glycerol 3-phosphate O-acyltransferase (n-C14:0) | 1-tetradecanoyl-sn-glycerol 3-phosphate + Myristoyl-ACP (n-C14:0ACP) -> acyl carrier protein + 1,2-ditetradecanoyl-sn-glycerol 3-phosphate | cytoplasm | 2.3.1.51 | 1089456.5.peg.1246 or 1089456.5.peg.4373 or 1089456.5.peg.5 or 1089456.5.peg.3535 | -
Lysophospholipase L1 (2-acylglycerophosphotidate, n-C14:0) | 1-tetradecanoyl-sn-glycerol 3-phosphate + H2O -> Glycerol 3-phosphate + H+ + tetradecanoate (n-C14:0) | cytoplasm | 3.1.1.5 | 1089456.5.peg.4409 or 1089456.5.peg.304 | -
glycerol-3-phosphate acyltransferase (C14:1) | Glycerol 3-phosphate + cis-tetradec-7-enoyl-[acyl-carrier protein] (n-C14:1) -> 1-tetradec-7-enoyl-sn-glycerol 3-phosphate + acyl carrier protein | cytoplasm | 2.3.1.15 | (1089456.5.peg.5583 and 1089456.5.peg.4073) or 1089456.5.peg.4785 | -
1-tetradec-7-enoyl-sn-glycerol 3-phosphate O-acyltransferase (n-C14:1) | 1-tetradec-7-enoyl-sn-glycerol 3-phosphate + cis-tetradec-7-enoyl-[acyl-carrier protein] (n-C14:1) -> acyl carrier protein + 1,2-ditetradec-7-enoyl-sn-glycerol 3-phosphate | cytoplasm | 2.3.1.51 | 1089456.5.peg.1246 or 1089456.5.peg.4373 or 1089456.5.peg.5 or 1089456.5.peg.3535 | -
CDP-diacylglycerol synthetase (n-C14:1) | CTP + H+ + 1,2-ditetradec-7-enoyl-sn-glycerol 3-phosphate -> CDP-1,2-ditetradec-7-enoylglycerol + Diphosphate | cytoplasm | 2.7.7.41 | 1089456.5.peg.3534 or 1089456.5.peg.4763 | -
Phosphatidylglycerol synthase (n-C14:1) | CDP-1,2-ditetradec-7-enoylglycerol + Glycerol 3-phosphate -> CMP + H+ + Phosphatidylglycerophosphate (ditetradec-7-enoyl, n-C14:1) | cytoplasm | 2.7.8.5 | 1089456.5.peg.3587 or 1089456.5.peg.3539 | -
phosphatidylglycerol phosphate phosphatase (n-C14:1) | H2O + Phosphatidylglycerophosphate (ditetradec-7-enoyl, n-C14:1) -> Phosphatidylglycerol (ditetradec-7-enoyl, n-C14:1) + phosphate | cytoplasm | 3.1.3.27 | 1089456.5.peg.5235 | -
Phosphatidylserine syntase (n-C14:1) | CDP-1,2-ditetradec-7-enoylglycerol + L-serine -> CMP + H+ + phosphatidylserine (ditetradec-7-enoyl, n-C14:1) | cytoplasm | 2.7.8.8 | 1089456.5.peg.889 | -
Phosphatidylserine decarboxylase (n-C14:1) | H+ + phosphatidylserine (ditetradec-7-enoyl, n-C14:1) -> CO2 + phosphatidylethanolamine (ditetradec-7-enoyl, n-C14:1) | cytoplasm | 4.1.1.65 | 1089456.5.peg.568 | -
Lysophospholipase L1 (2-acylglycerophosphotidate, n-C14:1) | 1-tetradec-7-enoyl-sn-glycerol 3-phosphate + H2O -> Glycerol 3-phosphate + H+ + tetradecenoate (n-C14:1) | cytoplasm | 3.1.1.5 | 1089456.5.peg.4409 or 1089456.5.peg.304 | -
glycerol-3-phosphate acyltransferase (C16:0) | Glycerol 3-phosphate + Palmitoyl-ACP (n-C16:0ACP) -> 1-hexadecanoyl-sn-glycerol 3-phosphate + acyl carrier protein | cytoplasm | 2.3.1.15 | (1089456.5.peg.5583 and 1089456.5.peg.4073) or 1089456.5.peg.4785 | -
palmitoyl-1-acylglycerol-3-phosphate O-acyltransferase | 1-hexadecanoyl-sn-glycerol 3-phosphate + Palmitoyl-CoA (n-C16:0CoA) -> CoA + 1,2-dihexadecanoyl-sn-glycerol 3-phosphate | cytoplasm | 2.3.1.51 | 1089456.5.peg.1246 or 1089456.5.peg.4373 or 1089456.5.peg.5 or 1089456.5.peg.3535 | -
CDP-diacylglycerol synthetase (n-C16:0) | CTP + H+ + 1,2-dihexadecanoyl-sn-glycerol 3-phosphate -> CDP-1,2-dihexadecanoylglycerol + Diphosphate | cytoplasm | 2.7.7.41 | 1089456.5.peg.3534 or 1089456.5.peg.4763 | -
Phosphatidylglycerol synthase (n-C16:0) | CDP-1,2-dihexadecanoylglycerol + Glycerol 3-phosphate -> CMP + H+ + Phosphatidylglycerophosphate (dihexadecanoyl, n-C16:0) | cytoplasm | 2.7.8.5 | 1089456.5.peg.3587 or 1089456.5.peg.3539 | -
phosphatidylglycerol phosphate phosphatase (n-C16:0) | H2O + Phosphatidylglycerophosphate (dihexadecanoyl, n-C16:0) -> Phosphatidylglycerol (dihexadecanoyl, n-C16:0) + phosphate | cytoplasm | 3.1.3.27 | 1089456.5.peg.5235 | -
Phosphatidylserine syntase (n-C16:0) | CDP-1,2-dihexadecanoylglycerol + L-serine -> CMP + H+ + phosphatidylserine (dihexadecanoyl, n-C16:0) | cytoplasm | 2.7.8.8 | 1089456.5.peg.889 | -
Phosphatidylserine decarboxylase (n-C16:0) | H+ + phosphatidylserine (dihexadecanoyl, n-C16:0) -> CO2 + phosphatidylethanolamine (dihexadecanoyl, n-C16:0) | cytoplasm | 4.1.1.65 | 1089456.5.peg.568 | -
1-hexadecanoyl-sn-glycerol 3-phosphate O-acyltransferase (n-C16:0) | 1-hexadecanoyl-sn-glycerol 3-phosphate + Palmitoyl-ACP (n-C16:0ACP) -> acyl carrier protein + 1,2-dihexadecanoyl-sn-glycerol 3-phosphate | cytoplasm | 2.3.1.51 | 1089456.5.peg.1246 or 1089456.5.peg.4373 or 1089456.5.peg.5 or 1089456.5.peg.3535 | -
Lysophospholipase L1 (2-acylglycerophosphotidate, n-C16:0) | 1-hexadecanoyl-sn-glycerol 3-phosphate + H2O -> Glycerol 3-phosphate + H+ + Hexadecanoate (n-C16:0) | cytoplasm | 3.1.1.5 | 1089456.5.peg.4409 or 1089456.5.peg.304 | -
glycerol-3-phosphate acyltransferase (C16:1) | Glycerol 3-phosphate + cis-hexadec-9-enoyl-[acyl-carrier protein] (n-C16:1) -> 1-hexadec-9-enoyl-sn-glycerol 3-phosphate + acyl carrier protein | cytoplasm | 2.3.1.15 | (1089456.5.peg.5583 and 1089456.5.peg.4073) or 1089456.5.peg.4785 | -
1-hexadec-7-enoyl-sn-glycerol 3-phosphate O-acyltransferase (n-C16:1) | 1-hexadec-9-enoyl-sn-glycerol 3-phosphate + cis-hexadec-9-enoyl-[acyl-carrier protein] (n-C16:1) -> acyl carrier protein + 1,2-dihexadec-9-enoyl-sn-glycerol 3-phosphate | cytoplasm | 2.3.1.51 | 1089456.5.peg.1246 or 1089456.5.peg.4373 or 1089456.5.peg.5 or 1089456.5.peg.3535 | -
CDP-diacylglycerol synthetase (n-C16:1) | CTP + H+ + 1,2-dihexadec-9-enoyl-sn-glycerol 3-phosphate -> CDP-1,2-dihexadec-9-enoylglycerol + Diphosphate | cytoplasm | 2.7.7.41 | 1089456.5.peg.3534 or 1089456.5.peg.4763 | -
Phosphatidylglycerol synthase (n-C16:1) | CDP-1,2-dihexadec-9-enoylglycerol + Glycerol 3-phosphate -> CMP + H+ + Phosphatidylglycerophosphate (dihexadec-9-enoyl, n-C16:1) | cytoplasm | 2.7.8.5 | 1089456.5.peg.3587 or 1089456.5.peg.3539 | -
phosphatidylglycerol phosphate phosphatase (n-C16:1) | H2O + Phosphatidylglycerophosphate (dihexadec-9-enoyl, n-C16:1) -> Phosphatidylglycerol (dihexadec-9-enoyl, n-C16:1) + phosphate | cytoplasm | 3.1.3.27 | 1089456.5.peg.5235 | -
Phosphatidylserine syntase (n-C16:1) | CDP-1,2-dihexadec-9-enoylglycerol + L-serine -> CMP + H+ + phosphatidylserine (dihexadec-9-enoyl, n-C16:1) | cytoplasm | 2.7.8.8 | 1089456.5.peg.889 | -
Phosphatidylserine decarboxylase (n-C16:1) | H+ + phosphatidylserine (dihexadec-9-enoyl, n-C16:1) -> CO2 + phosphatidylethanolamine (dihexadec-9enoyl, n-C16:1) | cytoplasm | 4.1.1.65 | 1089456.5.peg.568 | -
Lysophospholipase L1 (2-acylglycerophosphotidate, n-C16:1) | 1-hexadec-9-enoyl-sn-glycerol 3-phosphate + H2O -> Glycerol 3-phosphate + H+ + Hexadecenoate (n-C16:1) | cytoplasm | 3.1.1.5 | 1089456.5.peg.4409 or 1089456.5.peg.304 | -
glycerol-3-phosphate acyltransferase (C18:0) | Glycerol 3-phosphate + Octadecanoyl-ACP (n-C18:0ACP) -> 1-octadecanoyl-sn-glycerol 3-phosphate + acyl carrier protein | cytoplasm | 2.3.1.15 | (1089456.5.peg.5583 and 1089456.5.peg.4073) or 1089456.5.peg.4785 | -
stearoyl-1-acylglycerol-3-phosphate O-acyltransferase | 1-octadecanoyl-sn-glycerol 3-phosphate + Stearoyl-CoA (n-C18:0CoA) -> CoA + 1,2-dioctadecanoyl-sn-glycerol 3-phosphate | cytoplasm | 2.3.1.51 | 1089456.5.peg.1246 or 1089456.5.peg.4373 or 1089456.5.peg.5 or 1089456.5.peg.3535 | -
CDP-diacylglycerol synthetase (n-C18:0) | CTP + H+ + 1,2-dioctadecanoyl-sn-glycerol 3-phosphate -> CDP-1,2-dioctadecanoylglycerol + Diphosphate | cytoplasm | 2.7.7.41 | 1089456.5.peg.3534 or 1089456.5.peg.4763 | -
Phosphatidylglycerol synthase (n-C18:0) | CDP-1,2-dioctadecanoylglycerol + Glycerol 3-phosphate -> CMP + H+ + Phosphatidylglycerophosphate (dioctadecanoyl, n-C18:0) | cytoplasm | 2.7.8.5 | 1089456.5.peg.3587 or 1089456.5.peg.3539 | -
phosphatidylglycerol phosphate phosphatase (n-C18:0) | H2O + Phosphatidylglycerophosphate (dioctadecanoyl, n-C18:0) -> Phosphatidylglycerol (dioctadecanoyl, n-C18:0) + phosphate | cytoplasm | 3.1.3.27 | 1089456.5.peg.5235 | -
Phosphatidylserine syntase (n-C18:0) | CDP-1,2-dioctadecanoylglycerol + L-serine -> CMP + H+ + phosphatidylserine (dioctadecanoyl, n-C18:0) | cytoplasm | 2.7.8.8 | 1089456.5.peg.889 | -
Phosphatidylserine decarboxylase (n-C18:0) | H+ + phosphatidylserine (dioctadecanoyl, n-C18:0) -> CO2 + phosphatidylethanolamine (dioctadecanoyl, n-C18:0) | cytoplasm | 4.1.1.65 | 1089456.5.peg.568 | -
1-octadecanoyl-sn-glycerol 3-phosphate O-acyltransferase (n-C18:0) | 1-octadecanoyl-sn-glycerol 3-phosphate + Octadecanoyl-ACP (n-C18:0ACP) -> acyl carrier protein + 1,2-dioctadecanoyl-sn-glycerol 3-phosphate | cytoplasm | 2.3.1.51 | 1089456.5.peg.1246 or 1089456.5.peg.4373 or 1089456.5.peg.5 or 1089456.5.peg.3535 | -
Lysophospholipase L1 (2-acylglycerophosphotidate, n-C18:0) | 1-octadecanoyl-sn-glycerol 3-phosphate + H2O -> Glycerol 3-phosphate + H+ + octadecanoate (n-C18:0) | cytoplasm | 3.1.1.5 | 1089456.5.peg.4409 or 1089456.5.peg.304 | -
glycerol-3-phosphate acyltransferase (C18:1) | Glycerol 3-phosphate + cis-octadec-11-enoyl-[acyl-carrier protein] (n-C18:1) -> 1-octadec-11-enoyl-sn-glycerol 3-phosphate + acyl carrier protein | cytoplasm | 2.3.1.15 | (1089456.5.peg.5583 and 1089456.5.peg.4073) or 1089456.5.peg.4785 | -
1-octadec-7-enoyl-sn-glycerol 3-phosphate O-acyltransferase (n-C18:1) | 1-octadec-11-enoyl-sn-glycerol 3-phosphate + cis-octadec-11-enoyl-[acyl-carrier protein] (n-C18:1) -> acyl carrier protein + 1,2-dioctadec-11-enoyl-sn-glycerol 3-phosphate | cytoplasm | 2.3.1.51 | 1089456.5.peg.1246 or 1089456.5.peg.4373 or 1089456.5.peg.5 or 1089456.5.peg.3535 | -
CDP-diacylglycerol synthetase (n-C18:1) | CTP + H+ + 1,2-dioctadec-11-enoyl-sn-glycerol 3-phosphate -> CDP-1,2-dioctadec-11-enoylglycerol + Diphosphate | cytoplasm | 2.7.7.41 | 1089456.5.peg.3534 or 1089456.5.peg.4763 | -
Phosphatidylglycerol synthase (n-C18:1) | CDP-1,2-dioctadec-11-enoylglycerol + Glycerol 3-phosphate -> CMP + H+ + Phosphatidylglycerophosphate (dioctadec-11-enoyl, n-C18:1) | cytoplasm | 2.7.8.5 | 1089456.5.peg.3587 or 1089456.5.peg.3539 | -
phosphatidylglycerol phosphate phosphatase (n-C18:1) | H2O + Phosphatidylglycerophosphate (dioctadec-11-enoyl, n-C18:1) -> Phosphatidylglycerol (dioctadec-11-enoyl, n-C18:1) + phosphate | cytoplasm | 3.1.3.27 | 1089456.5.peg.5235 | -
Phosphatidylserine syntase (n-C18:1) | CDP-1,2-dioctadec-11-enoylglycerol + L-serine -> CMP + H+ + phosphatidylserine (dioctadec-11-enoyl, n-C18:1) | cytoplasm | 2.7.8.8 | 1089456.5.peg.889 | -
Phosphatidylserine decarboxylase (n-C18:1) | H+ + phosphatidylserine (dioctadec-11-enoyl, n-C18:1) -> CO2 + phosphatidylethanolamine (dioctadec-11-enoyl, n-C18:1) | cytoplasm | 4.1.1.65 | 1089456.5.peg.568 | -
Lysophospholipase L1 (2-acylglycerophosphotidate, n-C18:1) | 1-octadec-11-enoyl-sn-glycerol 3-phosphate + H2O -> Glycerol 3-phosphate + H+ + octadecenoate (n-C18:1) | cytoplasm | 3.1.1.5 | 1089456.5.peg.4409 or 1089456.5.peg.304 | -
anteisopentadecanoyl-glycerol-3-phosphate O-acyltransferase | fa4coa,Anteiso-C15:0 CoA Anteisopentadecanoyl-CoA + Glycerol 3-phosphate + H+ -> 1-anteisopentadecanoyl-sn-glycerol 3-phosphate (12-methyl-tetradecanoyl, anteiso-C15) + CoA | cytoplasm | 2.3.1.15 | (1089456.5.peg.5583 and 1089456.5.peg.4073) or 1089456.5.peg.4785 | -
anteisopentadecanoyl-1-acylglycerol-3-phosphate O-acyltransferase | 1-anteisopentadecanoyl-sn-glycerol 3-phosphate (12-methyl-tetradecanoyl, anteiso-C15) + fa4coa,Anteiso-C15:0 CoA Anteisopentadecanoyl-CoA -> CoA + H+ + 1,2-dianteisopentadecanoyl-sn-glycerol 3-phosphate (12-methyl-tetradecanoyl, anteiso-C15) | cytoplasm | 2.3.1.51 | 1089456.5.peg.1246 or 1089456.5.peg.4373 or 1089456.5.peg.5 or 1089456.5.peg.3535 | -
anteisopentadecanoyl-phosphatidate cytidylyltransferase | CTP + H+ + 1,2-dianteisopentadecanoyl-sn-glycerol 3-phosphate (12-methyl-tetradecanoyl, anteiso-C15) -> CDP-1,2-dianteisopentadecanoylglycerol (12-methyl-tetradecanoyl, anteiso-C15) + Diphosphate | cytoplasm | 2.7.7.41 | 1089456.5.peg.3534 or 1089456.5.peg.4763 | -
anteisopentadecanoyl-CDPdiacylglycerolsn-glycerol-3-phosphate 3-phosphatidyltransferase | CDP-1,2-dianteisopentadecanoylglycerol (12-methyl-tetradecanoyl, anteiso-C15) + Glycerol 3-phosphate -> CMP + H+ + Phosphatidylglycerophosphate (12-methyl-tetradecanoyl, anteiso-C15) | cytoplasm | 2.7.8.5 | 1089456.5.peg.3587 or 1089456.5.peg.3539 | -
anteisopentadecanoyl-Phosphatidylglycerophosphate phosphohydrolase | H2O + Phosphatidylglycerophosphate (12-methyl-tetradecanoyl, anteiso-C15) -> Phosphatidylglycerol (12-methyl-tetradecanoyl, anteiso-C15) + phosphate | cytoplasm | 3.1.3.27 | 1089456.5.peg.5235 | -
anteisopentadecanoyl-CDPdiacylglycerol-serine O-phosphatidyltransferase | CDP-1,2-dianteisopentadecanoylglycerol (12-methyl-tetradecanoyl, anteiso-C15) + L-serine -> CMP + H+ + Phosphatidylserine (12-methyl-tetradecanoyl, anteiso-C15) | cytoplasm | 2.7.8.8 | 1089456.5.peg.889 | -
anteisopentadecanoyl-phosphatidylserine decarboxylase | H+ + Phosphatidylserine (12-methyl-tetradecanoyl, anteiso-C15) -> CO2 + Phosphatidylethanolamine (12-methyl-tetradecanoyl, anteiso-C15) | cytoplasm | 4.1.1.65 | 1089456.5.peg.568 | -
anteisoheptadecanoyl-glycerol-3-phosphate O-acyltransferase | fa12coa,Anteiso-C17:0 CoA Anteisoheptadecanoyl-CoA + Glycerol 3-phosphate -> 1-anteisoheptadecanoyl-sn-glycerol 3-phosphate (14-methyl-hexadecanoyl, anteiso-C17) + CoA | cytoplasm | 2.3.1.15 | (1089456.5.peg.5583 and 1089456.5.peg.4073) or 1089456.5.peg.4785 | -
anteisoheptadecanoyl-1-acylglycerol-3-phosphate O-acyltransferase | 1-anteisoheptadecanoyl-sn-glycerol 3-phosphate (14-methyl-hexadecanoyl, anteiso-C17) + fa12coa,Anteiso-C17:0 CoA Anteisoheptadecanoyl-CoA -> CoA + 1,2-dianteisoheptadecanoyl-sn-glycerol 3-phosphate (14-methyl-hexadecanoyl, anteiso-C17) | cytoplasm | 2.3.1.51 | 1089456.5.peg.1246 or 1089456.5.peg.4373 or 1089456.5.peg.5 or 1089456.5.peg.3535 | -
anteisoheptadecanoyl-phosphatidate cytidylyltransferase | CTP + H+ + 1,2-dianteisoheptadecanoyl-sn-glycerol 3-phosphate (14-methyl-hexadecanoyl, anteiso-C17) -> CDP-1,2-dianteisoheptadecanoylglycerol (14-methyl-hexadecanoyl, anteiso-C17) + Diphosphate | cytoplasm | 2.7.7.41 | 1089456.5.peg.3534 or 1089456.5.peg.4763 | -
anteisoheptadecanoyl-CDPdiacylglycerolsn-glycerol-3-phosphate 3-phosphatidyltransferase | CDP-1,2-dianteisoheptadecanoylglycerol (14-methyl-hexadecanoyl, anteiso-C17) + Glycerol 3-phosphate -> CMP + H+ + Phosphatidylglycerophosphate (14-methyl-hexadecanoyl, anteiso-C17) | cytoplasm | 2.7.8.5 | 1089456.5.peg.3587 or 1089456.5.peg.3539 | -
anteisoheptadecanoyl-Phosphatidylglycerophosphate phosphohydrolase | H2O + Phosphatidylglycerophosphate (14-methyl-hexadecanoyl, anteiso-C17) -> Phosphatidylglycerol (14-methyl-hexadecanoyl, anteiso-C17) + phosphate | cytoplasm | 3.1.3.27 | 1089456.5.peg.5235 | -

Subsystem: Glycerophospholipid metabolism